SRR9222477.asm1 (Gibbons-Lab/2021_microbiome_course_data): Terpenoid backbone biosynthesis
Organism: an organism or community that the file does not name
3 reactions and 3 genes.
The model file names no subsystems; reactions are grouped by the subsystem or pathway that their identifiers have in BiGG, VMH, KEGG or MetaCyc, so a group may be only a fragment of its pathway.

1. Geranylgeranyltranstransferase, EC 2.5.1.81
   Geranylgeranyl diphosphate + Isopentenyl diphosphate → All trans Pentaprenyl diphosphate + Diphosphate  (cytosol)
   Genes: k141_169_48 or k141_50_54

2. Trans pentaprenyltranstransferase, EC 2.5.1.-
   Isopentenyl diphosphate + All trans Pentaprenyl diphosphate → All trans Hexaprenyl diphosphate + Diphosphate  (cytosol)
   Genes: k141_50_54

3. 2C-methyl-D-erythritol 2,4 cyclodiphosphate dehydratase
   2-C-methyl-D-erythritol 2,4-cyclodiphosphate + NADPH → 1-hydroxy-2-methyl-2-(E)-butenyl 4-diphosphate + H2O + NADP+  (cytosol)
   Genes: k141_85_62

Genes: k141_169_48, k141_50_54, k141_85_62